Path2Models BMID000000141847: Retinol metabolism
Organism: Listeria monocytogenes serotype 4b (strain CLIP80459)
1 reaction and 2 genes.
The model assigns no subsystems; reactions are grouped by the KEGG pathway of their KEGG reaction, so a group may be only a fragment of its pathway. Arrows are two-way because the pipeline did not curate directions.

reaction | equation | compartment | EC | gene rule | PMID
MNXR6164_i: retinyl-palmitate palmitohydrolase | H2O + all-trans-retinyl palmitate <-> H(+) + palmitate + all-trans-retinol | intracellular | 3.1.1.-, 3.1.1.1, 3.1.1.13, 3.1.1.21, 3.1.1.3, 3.1.1.64 | MetaCyc_GJF9_3599_MONOMER or MetaCyc_GJF9_3602_MONOMER | -